Alcanivorax-pacificus (paromita98/RECONSTRUCTION-OF-GENOME-SCALE-METABOLIC-MODEL): L-Ndelta-acetylornithine biosynthesis
Organism: Isoalcanivorax pacificus
8 reactions and 4 genes.

- 2-Oxoglutarate + Ornithine <-> L-Glutamate + L-Glutamate5-semialdehyde in the cytosol. L-Ornithine:2-oxo-acid aminotransferase (EC 2.6.1.13), no gene assigned.
- ATP + L-Glutamate <-> ADP + L-Glutamyl 5-phosphate in the cytosol. ATP:L-glutamate 5-phosphotransferase (EC 2.7.2.11), encoded by NZ_CP004387_1_676189_677277.
- H+ + NADPH + L-Glutamyl 5-phosphate -> Phosphate + NADP + L-Glutamate5-semialdehyde in the cytosol. L-glutamate-5-semialdehyde:NADP+ 5-oxidoreductase (phosphorylating) (EC 1.2.1.41), encoded by NZ_CP004387_1_3098178_3099440.
- L-Glutamate5-semialdehyde -> H2O + H+ + 1-Pyrroline-5-carboxylate in the cytosol. L-glutamate 5-semialdehyde dehydratase (spontaneous), no gene assigned.
- 2-Oxoglutarate + Ornithine -> H2O + H+ + L-Glutamate + 3,4-Dihydro-2H-Pyrrole-2-carboxylate in the cytosol. L-ornithine:2-oxoglutarate aminotransferase (EC 2.6.1.13), no gene assigned.
- NADPH + L-Glutamyl 1-phosphate -> Phosphate + NADP + L-Glutamate1-semialdehyde in the cytosol. (S)-4-Amino-5-oxopentanoate:NADP+ 5-oxidoreductase (EC 1.2.1.41), encoded by NZ_CP004387_1_3098178_3099440.
- 2 H+ + NADH + 4-Hydroxy-L-glutamate <-> H2O + NAD + L-4-Hydroxyglutamatesemialdehyde in the cytosol. L-erythro-4-Hydroxyglutamate:NAD+ oxidoreductase (EC 1.2.1.88, 1.5.1.12), encoded by NZ_CP004387_1_1605592_1607118 or NZ_CP004387_1_773321_771885.
- L-Proline + Ubiquinone-8 -> H+ + 1-Pyrroline-5-carboxylate + Ubiquinol-8 in the cytosol. proline oxidase (EC 1.5.1.2), no gene assigned.